155322.0 (lanl/friendlyNets): 6-hydroxymethyl-dihydropterin diphosphate biosynthesis II (Methanocaldococcus)
Organism: Bacillus toyonensis
3 reactions.
The model file names no subsystems; reactions are grouped by the subsystem or pathway that their identifiers have in BiGG, VMH, KEGG or MetaCyc, so a group may be only a fragment of its pathway.

- H2O + GTP => PPi + Formate + 2 H+ + (4R)-4-[(S)-(2-amino-4-oxo-3,4,7,8-tetrahydropteridin-6-yl)(hydroxy)methyl]-1,3,2-dioxaphospholan-2-olate 2-oxide in the cytosol. GTP cyclohydrolase IV (EC 3.5.4.39), no gene assigned.
- (4R)-4-[(S)-(2-amino-4-oxo-3,4,7,8-tetrahydropteridin-6-yl)(hydroxy)methyl]-1,3,2-dioxaphospholan-2-olate 2-oxide + H2O => (1S,2R)-1-(2-amino-4-oxo-3,4,7,8-tetrahydropteridin-6-yl)-1,3-dihydroxypropan-2-yl phosphate + H+ in the cytosol. 7,8-dihydroneopterin 2',3'-cyclic phosphate 2'-phosphodiesterase, no gene assigned.
- H2O + (1S,2R)-1-(2-amino-4-oxo-3,4,7,8-tetrahydropteridin-6-yl)-1,3-dihydroxypropan-2-yl phosphate => Phosphate + Dihydroneopterin in the cytosol. RXN-12358 (EC 3.6.1.-), no gene assigned.